AGORA2 Bacteroides fragilis NCTC 9343: Purine catabolism
Organism: Bacteroides fragilis NCTC 9343
8 reactions and 8 genes.

- 5-amino-1-(5-phospho-D-ribosyl)imidazole-4-carboxylate + proton -> 5-amino-1-(5-phospho-D-ribosyl)imidazole + Carbon dioxide in the cytosol. 5aizc decarboxylase (EC 4.1.1.21), encoded by 6666666.58860.peg.4378.
- Water + IMP -> Inosine + hydrogenphosphate in the cytosol. 5-Nucleotidase (IMP) (EC 3.1.3.5, 3.1.3.99), encoded by 6666666.58860.peg.514 or 6666666.58860.peg.2916 or 6666666.58860.peg.1890 or 6666666.58860.peg.515.
- Inosine + hydrogenphosphate <-> Hypoxanthine + alpha-D-Ribose 1-phosphate in the cytosol. Purine-Nucleoside Phosphorylase (Inosine) (EC 2.4.2.1, 2.4.2.15), encoded by 6666666.58860.peg.1140 or 6666666.58860.peg.3419.
- Deoxyinosine + hydrogenphosphate <-> 2-Deoxy-D-ribose 1-phosphate + Hypoxanthine in the cytosol. Purine-Nucleoside Phosphorylase (Deoxyinosine) (EC 2.4.2.1, 2.4.2.4), encoded by 6666666.58860.peg.1140 or 6666666.58860.peg.3419.
- 2-deoxyadenosine + hydrogenphosphate <-> 2-Deoxy-D-ribose 1-phosphate + Adenine in the cytosol. Purine-Nucleoside Phosphorylase (Deoxyadenosine) (EC 2.4.2.1), encoded by 6666666.58860.peg.1140 or 6666666.58860.peg.3419.
- Deoxyguanosine + hydrogenphosphate <-> 2-Deoxy-D-ribose 1-phosphate + Guanine in the cytosol. Purine-Nucleoside Phosphorylase (Deoxyguanosine) (EC 2.4.2.1, 2.4.2.4), encoded by 6666666.58860.peg.1140 or 6666666.58860.peg.3419.
- Guanosine + hydrogenphosphate <-> Guanine + alpha-D-Ribose 1-phosphate in the cytosol. Purine-Nucleoside Phosphorylase (Guanosine) (EC 2.4.2.1, 2.4.2.15), encoded by 6666666.58860.peg.1140 or 6666666.58860.peg.3419.
- 5-Phospho-alpha-D-ribose 1-diphosphate + Xanthine -> Diphosphate + Xanthosine 5-phosphate in the cytosol. xanthine phosphoribosyltransferase (EC 2.4.2.22, 2.4.2.8), encoded by 272559.17.1658.peg.

Genes: 6666666.58860.peg.4378, 6666666.58860.peg.514, 6666666.58860.peg.2916, 6666666.58860.peg.1890, 6666666.58860.peg.515, 6666666.58860.peg.1140, 6666666.58860.peg.3419, 272559.17.1658.peg